Cardiolipin Biosynthesis CL(14:1(11Z)/14:1(9Z)/18:1(11Z)/22:1(9Z)) (SMP0008786, PW009644)

Organism: Saccharomyces cerevisiae
Category: Metabolite Pathway / Metabolic

Description
The biosynthesis of cardiolipin (CL) begins in the endoplasmic reticulum. Glycerone phosphate interacts with an NADPH resulting in the release of NADP and glycerol 3-phosphate. Glycerol 3-phosphate reacts with glycerol-3-phosphate O-acyltransferase resulting in the release of 1-acyl-sn-glycerol 3-phosphate (lysophosphatidic acid or LysoPA). The resulting compound reacts with an acyl-CoA via lysophosphatidate acyltransferase, resulting in the release of a phosphatidic acid (PA or 1,2-diacyl-sn-glycerol 3-phosphate). Phosphatidic acid is transported to the mitochondrial outer membrane. Once in, it gets transported into the mitochondrial inner membrane. The phosphatidic acid reacts with cytidine triphosphate through a phosphatidate cytidyltransferase resulting in the release of a CDP-diacylglycerol (CDP-DG). The resulting compound reacts with a glycerol 3-phosphate through a CDP-diacylglycerol-glycerol-3-phosphate 3-phosphatidyltransferase resulting in the release of cytidine monophosphate and phosphatidylglycerophosphate (PGP). PGP reacts with phosphatidylglycerophosphatase GEP4 resulting in the release of phosphatidylglycerol (PG). PG reacts with a CDP-DG through a cardiolipin synthase resulting in the release of CL and cytidine monophosphate. Cardiolipin remodelling begins with the removal of an acyl chain to form 1-monolysocardiolipin (1-MLCL) via the lipase Cld1p. This is followed by the enzyme Taz1p transferring an acyl chain from a phospholipid (e.g. phosphatidylcholine) to reform cardiolipin.

Reactions
1. Hydrogen Ion + Glycerone phosphate + NADPH => NADP + Glycerol 3-phosphate
2. (2E)-Hexadecenoyl-CoA + Glycerol 3-phosphate => Coenzyme A + 1-palmitoylglycerol 3-phosphate; enzyme: Glycerol-3-phosphate O-acyltransferase (GPT2, SCT1)
3. Palmityl-CoA + 1-palmitoylglycerol 3-phosphate => Coenzyme A + PA(14:1(11Z)/14:1(9Z)); enzyme: oleoyl-CoA: lysophosphatidate acyltransferase (LOA1, ALE1, TGL4, SLC1, TGL5)
4. Transport: PA(14:1(11Z)/14:1(9Z)) [Mitochondrial Outer Membrane] => PA(14:1(11Z)/14:1(9Z)) [Inner Membrane]; transporter: Ups1/Mdm35p heterodimer (UPS1, MDM35)
5. Transport: PA(14:1(11Z)/14:1(9Z)) [Endoplasmic Reticulum] => PA(14:1(11Z)/14:1(9Z)) [Mitochondrial Outer Membrane]; transporter: ERMES COMPLEX (MMM1, MDM12, MDM10, MDM34)
6. PA(14:1(11Z)/14:1(9Z)) + Cytidine triphosphate + Hydrogen Ion => CDP-DG(14:1(11Z)/14:1(9Z)) + Pyrophosphate; enzyme: Phosphatidate cytidylyltransferase (CDS1, TAM41); EC 2.7.7.41
7. CDP-DG(14:1(11Z)/14:1(9Z)) + Glycerol 3-phosphate => Cytidine monophosphate + PGP(16:0/16:0) + Hydrogen Ion; enzyme: CDP-diacylglycerol--glycerol-3-phosphate 3-phosphatidyltransferase (PGS1); EC 2.7.8.5
8. Water + PGP(16:0/16:0) => PG(16:0/16:0) + Phosphate; enzyme: Phosphatidylglycerophosphatase GEP4, mitochondrial (GEP4); EC 3.1.3.27
9. CDP-DG(18:1(11Z)/22:1(9Z)) + PG(16:0/16:0) => Cytidine monophosphate + Hydrogen Ion + CL(14:1(11Z)/14:1(9Z)/18:1(11Z)/22:1(9Z)); enzyme: Cardiolipin synthase (CMP-forming) (CRD1); EC 2.7.8.41
10. CL(14:1(11Z)/14:1(9Z)/18:1(11Z)/22:1(9Z)) => CL(14:1(11Z)/14:1(9Z)/18:1(11Z)/22:1(9Z)) (the change is not specified)
11. CL(14:1(11Z)/14:1(9Z)/18:1(11Z)/22:1(9Z)) => 1-MLCL(0:0/16:0/16:0/16:0); enzyme: lipase Cldp1 (CENPK1137D_3078)
12. 1-MLCL(0:0/16:0/16:0/16:0) => 2-MLCL(16:0/16:0/16:0/0:0)
13. 2-MLCL(16:0/16:0/16:0/0:0) => 2-MLCL(16:0/16:0/16:0/0:0) (the change is not specified)
14. 2-MLCL(16:0/16:0/16:0/0:0) => CL(14:1(11Z)/14:1(9Z)/18:1(11Z)/22:1(9Z)); enzyme: transacylase Taz1p (CENPK1137D_1833)

Proteins
Glycerol-3-phosphate O-acyltransferase 2 (GPT2, P36148); Glycerol-3-phosphate O-acyltransferase 1 (SCT1, P32784); acyl-CoA:lyso-phospholipid acyltransferase (ALE1, Q08548); Probable 1-acyl-sn-glycerol-3-phosphate acyltransferase (SLC1, P33333); Lipase 4 (TGL4, P36165); Lysophosphatidic acid:oleoyl-CoA acyltransferase 1 (LOA1, Q06508); Lipase 5 (TGL5, Q12043); CDP-diacylglycerol--glycerol-3-phosphate 3-phosphatidyltransferase (PGS1, P25578); Phosphatidate cytidylyltransferase, mitochondrial (TAM41, P53230); Phosphatidylglycerophosphatase GEP4, mitochondrial (GEP4, P38812); Protein UPS1, mitochondrial (UPS1, Q05776); Mitochondrial distribution and morphology protein 34 (MDM34, P53083); Phosphatidate cytidylyltransferase (CDS1, P38221); Mitochondrial distribution and morphology protein 35 (MDM35, O60200); Maintenance of mitochondrial morphology protein 1 (MMM1, P41800); Mitochondrial distribution and morphology protein 10 (MDM10, P18409); Mitochondrial distribution and morphology protein 12 (MDM12, Q92328); Cardiolipin synthase (CMP-forming) (CRD1, Q07560); lipase Cldp1 (CENPK1137D_3078, N1P9W4); transacylase Taz1p (CENPK1137D_1833, N1NWI7)

Metabolites
(2E)-Hexadecenoyl-CoA; 1-MLCL(0:0/16:0/16:0/16:0); 1-palmitoylglycerol 3-phosphate; 2-MLCL(16:0/16:0/16:0/0:0); CDP-DG(14:1(11Z)/14:1(9Z)); CDP-DG(18:1(11Z)/22:1(9Z)); CL(14:1(11Z)/14:1(9Z)/18:1(11Z)/22:1(9Z)); Coenzyme A; Cytidine monophosphate; Cytidine triphosphate; Glycerol 3-phosphate; Glycerone phosphate; Hydrogen Ion; NADP; NADPH; PA(14:1(11Z)/14:1(9Z)); PG(16:0/16:0); PGP(16:0/16:0); Palmityl-CoA; Phosphate; Pyrophosphate; Water

References
PMID 8196651, PMID 7961476, PMID 15210723, PMID 7476212, PMID 8789261, PMID 9169874, PMID 11544256, PMID 8196765, PMID 24374639, PMID 7608137, PMID 1332308, PMID 8972579, PMID 8203164